One subsystem of AGORA2 Faecalibacterium prausnitzii M21 2, a genome-scale metabolic model of Faecalibacterium prausnitzii M21 2, version 2.01: 5 reactions and 1 gene.

1. a-galactosidase (melibiose), EC 3.2.1.22
   Water + Melibiose → D-Galactose + D-glucose  (cytosol)
   Genes: g.1374.peg.444

2. a-galactosidase (stachyose), EC 3.2.1.22
   Water + Stachyose ⇌ D-Galactose + Raffinose  (cytosol)
   Genes: g.1374.peg.444

3. Raffinose galactohydrolase, EC 3.2.1.22
   Water + Raffinose → D-Galactose + Sucrose  (cytosol)
   Genes: g.1374.peg.444

4. Inulin degradation by beta-2->1-fructanase
   29 Water + Chicory inulin → 29 D-Fructose + D-glucose  (cytosol)

5. Pectin degradation, extracellular, EC 3.2.1.15
   390 Water + proton + pectins → 390 D-Galacturonate + 195 methanol  (extracellular space)

Subsystem: Plant polysaccharide degradation